Pyrimidine metabolism - Burkholderia sp. PAMC 28687
KEGG pathway bui00240
Organism: Burkholderia sp. PAMC 28687 (Prokaryotes > Bacteria > Betaproteobacteria > Burkholderia)
Projected from a reference pathway through KEGG orthologs, so not all of it need apply to this organism.
Class: Metabolism > Nucleotide metabolism

## Pyrimidine degradation, uracil => beta-alanine, thymine => 3-aminoisobutanoate (module M00046, complete in this genome)
1. Uracil <=> 5,6-Dihydrouracil. 5,6-Dihydrouracil + NAD+ <=> Uracil + NADH + H+ (R00977, EC 1.3.1.1). Catalysed by dihydropyrimidine dehydrogenase (NAD+) subunit PreT: AX768_24385; dihydropyrimidine dehydrogenase (NAD+) subunit PreA: AX768_24390.
2. 5,6-Dihydrouracil <=> 3-Ureidopropionate. 5,6-Dihydrouracil + H2O <=> 3-Ureidopropionate (R02269, EC 3.5.2.2). Catalysed by dihydropyrimidinase: AX768_19675, AX768_24400.
3. 3-Ureidopropionate => beta-Alanine. 3-Ureidopropionate + H2O <=> beta-Alanine + CO2 + Ammonia (R00905, EC 3.5.1.6). Catalysed by beta-ureidopropionase / N-carbamoyl-L-amino-acid hydrolase: AX768_17015, AX768_24380, AX768_26260.
4. New starting compound: Thymine <=> (R)-5,6-Dihydrothymine. (R)-5,6-Dihydrothymine + NAD+ <=> Thymine + NADH + H+ (R11026, EC 1.3.1.1). Catalysed by dihydropyrimidine dehydrogenase (NAD+) subunit PreT: AX768_24385; dihydropyrimidine dehydrogenase (NAD+) subunit PreA: AX768_24390.
5. (R)-5,6-Dihydrothymine <=> (R)-3-Ureidoisobutyrate. (R)-5,6-Dihydrothymine + H2O <=> (R)-3-Ureidoisobutyrate (R03055, EC 3.5.2.2). Catalysed by dihydropyrimidinase: AX768_19675, AX768_24400.
6. (R)-3-Ureidoisobutyrate => (R)-3-Amino-2-methylpropanoate. (R)-3-Ureidoisobutyrate + H2O <=> (R)-3-Amino-2-methylpropanoate + CO2 + Ammonia (R04666, EC 3.5.1.6). Catalysed by beta-ureidopropionase / N-carbamoyl-L-amino-acid hydrolase: AX768_17015, AX768_24380, AX768_26260.

## Pyrimidine deoxyribonucleotide biosynthesis, UDP => dTTP (module M00938, complete in this genome)
1. UDP => dUDP. dUDP + Thioredoxin disulfide + H2O <=> Thioredoxin + UDP (R02018, EC 1.17.4.1). Catalysed by ribonucleoside-diphosphate reductase alpha chain: AX768_12930, AX768_27115; ribonucleoside-diphosphate reductase beta chain: AX768_12915.
2. dUDP <=> dUTP. ATP + dUDP <=> ADP + dUTP (R02331, EC 2.7.4.6). Catalysed by nucleoside-diphosphate kinase: AX768_08130.
3. dUTP => dUMP. dUTP + H2O <=> dUMP + Diphosphate (R02100, EC 3.6.1.23). Catalysed by dUTP diphosphatase: AX768_02945.
4. dUMP => dTMP. dUMP + 5,10-Methylenetetrahydrofolate <=> Dihydrofolate + dTMP (R02101, EC 2.1.1.45). Catalysed by thymidylate synthase: AX768_11040.
5. dTMP => dTDP. ATP + dTMP <=> ADP + dTDP (R02094, EC 2.7.4.9). Catalysed by dTMP kinase: tmk (AX768_07070).
6. dTDP <=> dTTP. ATP + dTDP <=> ADP + dTTP (R02093, EC 2.7.4.6). Catalysed by nucleoside-diphosphate kinase: AX768_08130.

## Pyrimidine ribonucleotide biosynthesis, UMP => UDP/UTP,CDP/CTP (module M00052, complete in this genome)
1. UMP <=> UDP. ATP + UMP <=> ADP + UDP (R00158, EC 2.7.4.22). Catalysed by uridylate kinase: AX768_05760.
2. UDP <=> UTP. ATP + UDP <=> ADP + UTP (R00156, EC 2.7.4.6). Catalysed by nucleoside-diphosphate kinase: AX768_08130.
3. UTP => CTP. ATP + UTP + Ammonia <=> ADP + Orthophosphate + CTP (R00571, EC 6.3.4.2). Catalysed by CTP synthase: pyrG (AX768_05235). Alternatively: ATP + UTP + L-Glutamine + H2O <=> ADP + Orthophosphate + CTP + L-Glutamate (R00573, EC 6.3.4.2). Catalysed by CTP synthase: pyrG.
4. CTP <=> CDP. ATP + CDP <=> ADP + CTP (R00570, EC 2.7.4.6). Catalysed by nucleoside-diphosphate kinase: AX768_08130.

## Deoxyribonucleotide biosynthesis, ADP/GDP/CDP/UDP => dATP/dGTP/dCTP/dUTP (module M00053, complete in this genome)
1. ADP => dADP. dADP + Thioredoxin disulfide + H2O <=> Thioredoxin + ADP (R02017, EC 1.17.4.1). Catalysed by ribonucleoside-diphosphate reductase alpha chain: AX768_12930, AX768_27115; ribonucleoside-diphosphate reductase beta chain: AX768_12915.
2. dADP => dATP. ATP + dADP <=> ADP + dATP (R01137, EC 2.7.4.6). Catalysed by nucleoside-diphosphate kinase: AX768_08130.
3. New starting compound: GDP => dGDP. dGDP + Thioredoxin disulfide + H2O <=> GDP + Thioredoxin (R02019, EC 1.17.4.1). Catalysed by ribonucleoside-diphosphate reductase alpha chain: AX768_12930, AX768_27115; ribonucleoside-diphosphate reductase beta chain: AX768_12915.
4. dGDP => dGTP. ATP + dGDP <=> ADP + dGTP (R01857, EC 2.7.4.6). Catalysed by nucleoside-diphosphate kinase: AX768_08130.
5. New starting compound: CDP => dCDP. dCDP + Thioredoxin disulfide + H2O <=> Thioredoxin + CDP (R02024, EC 1.17.4.1). Catalysed by ribonucleoside-diphosphate reductase alpha chain: AX768_12930, AX768_27115; ribonucleoside-diphosphate reductase beta chain: AX768_12915.
6. dCDP <=> dCTP. ATP + dCDP <=> ADP + dCTP (R02326, EC 2.7.4.6). Catalysed by nucleoside-diphosphate kinase: AX768_08130.
7. New starting compound: UDP => dUDP. Reaction R02018 (AX768_12930, AX768_27115, AX768_12915), as in step 1 of module M00938.
8. dUDP <=> dUTP. Reaction R02331 (AX768_08130), as in step 2 of module M00938.

## De novo pyrimidine biosynthesis, glutamine (+ PRPP) => UMP (module M00051, partly present)
1. L-Glutamine => Carbamoyl phosphate. 2 ATP + L-Glutamine + HCO3- + H2O <=> 2 ADP + Orthophosphate + L-Glutamate + Carbamoyl phosphate (R00575, EC 6.3.5.5). Catalysed by carbamoyl-phosphate synthase large subunit: carB (AX768_10565); carbamoyl-phosphate synthase small subunit: AX768_10570.
2. Carbamoyl phosphate => N-Carbamoyl-L-aspartate. Carbamoyl phosphate + L-Aspartate <=> Orthophosphate + N-Carbamoyl-L-aspartate (R01397, EC 2.1.3.2). Catalysed by aspartate carbamoyltransferase catalytic subunit: pyrB (AX768_12190), AX768_24475.
3. N-Carbamoyl-L-aspartate <=> (S)-Dihydroorotate. (S)-Dihydroorotate + H2O <=> N-Carbamoyl-L-aspartate (R01993, EC 3.5.2.3). Catalysed by dihydroorotase: AX768_01125, AX768_12185.
4. (S)-Dihydroorotate <=> Orotate. (S)-Dihydroorotate + Quinone <=> Orotate + Hydroquinone (R01868, EC 1.3.5.2). Catalysed by dihydroorotate dehydrogenase: AX768_08335.
5. Orotate + 5-Phospho-alpha-D-ribose 1-diphosphate <=> Orotidine 5'-phosphate. Orotidine 5'-phosphate + Diphosphate <=> Orotate + 5-Phospho-alpha-D-ribose 1-diphosphate (R01870, EC 2.4.2.10). Catalysed by orotate phosphoribosyltransferase: AX768_14480, AX768_26475.
6. Orotidine 5'-phosphate => UMP. Orotidine 5'-phosphate <=> UMP + CO2 (R00965, EC 4.1.1.23). Catalysed by orotidine-5'-phosphate decarboxylase: pyrF (AX768_12770).

## Further reactions
3-Oxopropanoate => 3-Hydroxypropanoate. 3-Hydroxypropanoate + NADP+ <=> 3-Oxopropanoate + NADPH + H+ (R09289, EC 1.1.1.-). Catalysed by 3-hydroxy acid dehydrogenase / malonic semialdehyde reductase: AX768_12610.
Uracil => UMP. UMP + Diphosphate <=> Uracil + 5-Phospho-alpha-D-ribose 1-diphosphate (R00966, EC 2.4.2.9). Catalysed by uracil phosphoribosyltransferase: AX768_04785; pyrimidine operon attenuation protein / uracil phosphoribosyltransferase: AX768_12195.
UMP => Uridine. UMP + H2O <=> Uridine + Orthophosphate (R00963, EC 3.1.3.5). Catalysed by 5'-nucleotidase: AX768_00945; 5'/3'-nucleotidase: AX768_08165, AX768_08680.
Uridine <=> Uracil. Uridine + Orthophosphate <=> Uracil + alpha-D-Ribose 1-phosphate (R01876, EC 2.4.2.2). Catalysed by purine/pyrimidine-nucleoside phosphorylase: AX768_17185.
dUMP => dUDP. ATP + dUMP <=> ADP + dUDP (R02098, EC 2.7.4.9). Catalysed by dTMP kinase: tmk.
dUMP => Deoxyuridine. dUMP + H2O <=> Deoxyuridine + Orthophosphate (R02102, EC 3.1.3.5). Catalysed by 5'-nucleotidase: AX768_00945; 5'/3'-nucleotidase: AX768_08165, AX768_08680.
Deoxyuridine <=> Uracil. Deoxyuridine + Orthophosphate <=> Uracil + 2-Deoxy-D-ribose 1-phosphate (R02484, EC 2.4.2.4). Catalysed by thymidine phosphorylase: AX768_26350.
dTMP => Thymidine. dTMP + H2O <=> Thymidine + Orthophosphate (R01569, EC 3.1.3.5). Catalysed by 5'-nucleotidase: AX768_00945; 5'/3'-nucleotidase: AX768_08165, AX768_08680.
Thymidine <=> Thymine + 2-Deoxy-D-ribose 1-phosphate. Thymidine + Orthophosphate <=> Thymine + 2-Deoxy-D-ribose 1-phosphate (R01570, EC 2.4.2.2, 2.4.2.4). Catalysed by thymidine phosphorylase: AX768_26350; purine/pyrimidine-nucleoside phosphorylase: AX768_17185.
dTTP => dTMP. dTTP + H2O <=> dTMP + Diphosphate (R11323, EC 3.6.1.-). Catalysed by nucleoside triphosphate pyrophosphatase: AX768_04750.
UTP => UMP. UTP + H2O <=> UMP + Diphosphate (R00662, EC 3.6.1.-). Catalysed by nucleoside triphosphate pyrophosphatase: AX768_04750; UTP pyrophosphatase: AX768_13015.
CTP => CMP. CTP + H2O <=> CMP + Diphosphate (R00515, EC 3.6.1.-). Catalysed by nucleoside triphosphate pyrophosphatase: AX768_04750.
Cytosine => Uracil. Cytosine + H2O <=> Uracil + Ammonia (R00974, EC 3.5.4.1). Catalysed by cytosine/creatinine deaminase: AX768_05065.
Cytosine <=> Cytidine. Cytidine + Orthophosphate <=> Cytosine + alpha-D-Ribose 1-phosphate (R02296, EC 2.4.2.2). Catalysed by purine/pyrimidine-nucleoside phosphorylase: AX768_17185.
CMP => Cytidine. CMP + H2O <=> Cytidine + Orthophosphate (R00511, EC 3.1.3.5). Catalysed by 5'-nucleotidase: AX768_00945; 5'/3'-nucleotidase: AX768_08165, AX768_08680.
CMP <=> CDP. ATP + CMP <=> ADP + CDP (R00512, EC 2.7.4.25). Catalysed by CMP/dCMP kinase: AX768_11230.
dCMP => Deoxycytidine. dCMP + H2O <=> Deoxycytidine + Orthophosphate (R01664, EC 3.1.3.5). Catalysed by 5'-nucleotidase: AX768_00945; 5'/3'-nucleotidase: AX768_08165, AX768_08680.
dCMP <=> dCDP. ATP + dCMP <=> ADP + dCDP (R01665, EC 2.7.4.25). Catalysed by CMP/dCMP kinase: AX768_11230.
2'-Deoxy-5-hydroxymethylcytidine-5'-diphosphate => 2'-Deoxy-5-hydroxymethylcytidine-5'-triphosphate. 2'-Deoxy-5-hydroxymethylcytidine-5'-diphosphate + ATP <=> 2'-Deoxy-5-hydroxymethylcytidine-5'-triphosphate + ADP (R00139, EC 2.7.4.6). Catalysed by nucleoside-diphosphate kinase: AX768_08130.
Deoxycytidine => Deoxyuridine. Deoxycytidine + H2O <=> Deoxyuridine + Ammonia (R02485, EC 3.5.4.5). Catalysed by cytidine deaminase: AX768_24015.
dCTP => dUTP. dCTP + H2O <=> dUTP + Ammonia (R02325, EC 3.5.4.13). Catalysed by dCTP deaminase: dcd (AX768_03415).
Cytidine => Uridine. Cytidine + H2O <=> Uridine + Ammonia (R01878, EC 3.5.4.5). Catalysed by cytidine deaminase: AX768_24015.
5-Methylcytosine => Thymine. 5-Methylcytosine + H2O <=> Thymine + Ammonia (R01411, EC 3.5.4.1). Catalysed by cytosine/creatinine deaminase: AX768_05065.
3'-UMP => Uridine. 3'-UMP + H2O <=> Uridine + Orthophosphate (R01877, EC 3.1.3.6). Catalysed by 5'/3'-nucleotidase: AX768_08165, AX768_08680.
3'-CMP => Cytidine. 3'-CMP + H2O <=> Cytidine + Orthophosphate (R02370, EC 3.1.3.6). Catalysed by 5'/3'-nucleotidase: AX768_08165, AX768_08680.

## Modules complete in this genome
Pyrimidine degradation, uracil => beta-alanine, thymine => 3-aminoisobutanoate (M00046)
Pyrimidine ribonucleotide biosynthesis, UMP => UDP/UTP,CDP/CTP (M00052)
Deoxyribonucleotide biosynthesis, ADP/GDP/CDP/UDP => dATP/dGTP/dCTP/dUTP (M00053)
Pyrimidine deoxyribonucleotide biosynthesis, UDP => dTTP (M00938)
